One subsystem of bin38.mdl (vicru93/Community-scale-metabolic-modelling-in-AD), a genome-scale metabolic model of an organism or community that the file does not name: 13 reactions and 25 genes.
The model file names no subsystems; reactions are grouped by the subsystem or pathway that their identifiers have in BiGG, VMH, KEGG or MetaCyc, so a group may be only a fragment of its pathway.

1. O3-acetyl-L-serine:hydrogen-sulfide 2-amino-2-carboxyethyltransferase, EC 2.5.1.65, 2.5.1.47
   H2S + O-Acetyl-L-serine => Acetate + L-Cysteine  (cytosol)
   Genes: bin38.fa_assembly.RAST.CDS.111 and bin38.fa_assembly.RAST.CDS.111_mRNA

2. L-Cysteine:2-oxoglutarate aminotransferase, EC 2.6.1.3, 2.6.1.1
   2-Oxoglutarate + L-Cysteine <=> L-Glutamate + Mercaptopyruvate  (cytosol)
   Genes: bin38.fa_assembly.RAST.CDS.596 and bin38.fa_assembly.RAST.CDS.3262_mRNA and bin38.fa_assembly.RAST.CDS.2794 and bin38.fa_assembly.RAST.CDS.596_mRNA and bin38.fa_assembly.RAST.CDS.3262

3. L-Cysteate:2-oxoglutarate aminotransferase, EC 2.6.1.1
   2-Oxoglutarate + L-Cysteate <=> L-Glutamate + 3-Sulfopyruvate  (cytosol)
   Genes: bin38.fa_assembly.RAST.CDS.596 and bin38.fa_assembly.RAST.CDS.3262_mRNA and bin38.fa_assembly.RAST.CDS.2794 and bin38.fa_assembly.RAST.CDS.596_mRNA and bin38.fa_assembly.RAST.CDS.3262

4. O-Succinyl-L-homoserine succinate-lyase (adding cysteine), EC 2.5.1.48, 4.2.99.9
   L-Cysteine + O-Succinyl-L-homoserine => Succinate + H+ + (2R)-2-azaniumyl-4-{[(2R)-2-azaniumyl-2-carboxylatoethyl]sulfanyl}butanoate  (cytosol)
   Genes: bin38.fa_assembly.RAST.CDS.2055 and bin38.fa_assembly.RAST.CDS.2692

5. O-acetyl-L-homoserine acetate-lyase (L-homocysteine forming)
   H2S2O3 + O-Acetyl-L-homoserine + trdrd => Acetate + H+ + Sulfite + Homocysteine + trdox  (cytosol)
   Genes: bin38.fa_assembly.RAST.CDS.2055 and bin38.fa_assembly.RAST.CDS.2692

6. ATP:L-methionine S-adenosyltransferase, EC 2.5.1.6
   H2O + ATP + L-Methionine => Phosphate + PPi + S-Adenosyl-L-methionine + H+  (cytosol)
   Genes: bin38.fa_assembly.RAST.CDS.2827 and bin38.fa_assembly.RAST.CDS.2827_mRNA and bin38.fa_assembly.RAST.CDS.159_mRNA and bin38.fa_assembly.RAST.CDS.159

7. S-adenosyl-L-methionine carboxy-lyase [(5-deoxy-5-adenosyl)(3-aminopropyl)methylsulfonium-forming], EC 4.1.1.50
   S-Adenosyl-L-methionine + H+ => CO2 + S-Adenosylmethioninamine  (cytosol)

8. S-Adenosylmethioninamine:putrescine 3-aminopropyltransferase, EC 2.5.1.16
   Putrescine + S-Adenosylmethioninamine => H+ + 5-Methylthioadenosine + Spermidine  (cytosol)
   Genes: bin38.fa_assembly.RAST.CDS.2089 and bin38.fa_assembly.RAST.CDS.2089_mRNA

9. Methylthioadenosine methylthioribohydrolase, EC 3.2.2.16, 3.2.2.9
   H2O + 5-Methylthioadenosine => Adenine + 5-Methylthio-D-ribose  (cytosol)

10. O-acetyl-L-homoserine:hydrogen sulfide S-(3-amino-3-carboxypropyl)transferase, EC 2.5.1.49, 4.2.99.10
   H2S + O-Acetyl-L-homoserine => Acetate + Homocysteine  (cytosol)
   Genes: bin38.fa_assembly.RAST.CDS.2055 and bin38.fa_assembly.RAST.CDS.2692

11. S-Adenosyl-L-homocysteine hydrolase, EC 3.3.1.1
   H2O + S-Adenosyl-homocysteine => Homocysteine + Adenosine  (cytosol)
   Genes: bin38.fa_assembly.RAST.CDS.1431_mRNA and bin38.fa_assembly.RAST.CDS.690 and bin38.fa_assembly.RAST.CDS.1432_mRNA and bin38.fa_assembly.RAST.CDS.1432 and bin38.fa_assembly.RAST.CDS.690_mRNA and bin38.fa_assembly.RAST.CDS.1431

12. Succinyl-CoA:L-homoserine O-succinyltransferase, EC 2.3.1.46
   Succinyl-CoA + L-Homoserine => CoA + O-Succinyl-L-homoserine  (cytosol)
   Genes: bin38.fa_assembly.RAST.CDS.2623 and bin38.fa_assembly.RAST.CDS.732 and bin38.fa_assembly.RAST.CDS.732_mRNA and bin38.fa_assembly.RAST.CDS.2623_mRNA

13. O4-succinyl-L-homoserine:hydrogen sulfide S-(3-amino-3-carboxypropyl)transferase, EC 2.5.1.48, 2.5.1.-
   H2S + O-Succinyl-L-homoserine => Succinate + Homocysteine  (cytosol)
   Genes: bin38.fa_assembly.RAST.CDS.2055 and bin38.fa_assembly.RAST.CDS.2692

Subsystem: Cysteine and methionine metabolism